AGORA2 Bacillus cereus IS195: Biotin metabolism
Organism: Bacillus cereus IS195
20 reactions and 16 genes.

1. 8-amino-7-oxononanoate synthase (AOXSr), EC 2.3.1.47
   L-alanine + H+ + Pimeloyl-CoA ⇌ 8-Amino-7-oxononanoate + CO2 + CoA  (cytosol)
   MetaNetX MNXR733

2. adenosylmethionine-8-amino-7-oxononanoate transaminase (AMAOTr), EC 2.6.1.62
   8-Amino-7-oxononanoate + S-Adenosyl-L-methionine ⇌ S-Adenosyl-4-methylthio-2-oxobutanoate + 7,8-Diaminononanoate  (cytosol)
   Genes: 1053213.3.191.peg or 1053213.3.4537.peg
   MetaNetX MNXR700

3. dethiobiotin synthase (DBTS), EC 6.3.3.3
   ATP + CO2 + 7,8-Diaminononanoate → ADP + Dethiobiotin + 3 H+ + phosphate  (cytosol)
   Genes: 1053213.3.190.peg
   MetaNetX MNXR1455

4. Biotin synthase (BTS4), EC 2.8.1.6
   S-Adenosyl-L-methionine + Dethiobiotin + Sulfur → Biotin + 5-Deoxyadenosine + H+ + L-methionine  (cytosol)
   Genes: 1053213.3.186.peg
   MetaNetX MNXR81823

5. Biotin-amide amidohydrolase (BAAH)
   Biotin amide + H2O ⇌ Biotin + Ammonium  (cytosol)
   Genes: WP_000234087.1 or WP_001071202.1 or IGQ_RS19445 or WP_000436684.1 or IGQ_RS09505 or IGQ_RS10140

6. Biotin-[Acetyl Coenzyme A-Carboxylase] Ligase (BACCL), EC 6.2.1.11, 6.3.4.10, 6.3.4.11, 6.3.4.15, 6.3.4.9
   ATP + Biotin + H+ → Biotinyl-5-AMP + Diphosphate  (cytosol)
   Genes: WP_000486740.1
   Rhea 31118; KEGG R01074; MetaNetX MNXR96208

7. biotin-[acetyl-CoA-carboxylase] ligase, irreversible (BACCLi), EC 6.2.1.11, 6.3.4.9, 6.3.4.10, 6.3.4.11, 6.3.4.15
   Biotinyl-5-AMP + Diphosphate → ATP + Biotin + H+  (cytosol)
   Genes: WP_000486740.1
   MetaNetX MNXR934

8. Holocarboxylase Synthestase (Biotin Protein Ligase) (BTNPL)
   Apocarboxylase (Lys residue) + Biotinyl-5-AMP → AMP + Holocarboxylase (biotin covalent bound to Lys residue of apoC) + H+  (cytosol)
   Genes: WP_000486740.1
   MetaNetX MNXR96332

9. biotin-carboxyl-carrier-protein:carbon-dioxide ligase (ADP-forming) (BTNCLi)
   Holocarboxylase (biotin covalent bound to Lys residue of apoC) + ATP + Bicarbonate → ADP + Carboxybiotin-carboxyl-carrier protein + H+ + phosphate  (cytosol)
   Genes: (IGQ_RS01300 and unknown gene and IGQ_RS01295 and IGQ_RS23250) or WP_000196805.1

10. Biotinidase (Biotin) (BTND1), EC 3.5.1.12
   Biocytin + H2O → Biotin + L-lysine  (cytosol)
   Genes: IGQ_RS09505 or IGQ_RS10140 or WP_000234087.1 or WP_001071202.1 or IGQ_RS19445 or WP_000436684.1
   MetaNetX MNXR96331

11. Malonyl-CoA methyltransferase BioC (MALCOAMT), EC 2.1.1.197
   S-Adenosyl-L-methionine + Malonyl-CoA → S-Adenosyl-L-homocysteine + Malonyl-CoA methyl ester  (cytosol)

12. Malonyl-CoA condensation catalyzed by FabH (MALCOACD)
   H+ + Malonyl-[acyl-carrier protein] + Malonyl-CoA methyl ester → 3-ketoglutaryl-ACP methyl ester + CO2 + CoA  (cytosol)

13. 3-ketoacyl-ACP-reductase (FabG) (3OAACPR1)
   3-ketoglutaryl-ACP methyl ester + H+ + NADPH → 3-hydroxyglutaryl-ACP methyl ester + NADP+  (cytosol)

14. 3-hydroxyacyl-ACP-dehydratase (FabZ) (3HACPR1)
   3-hydroxyglutaryl-ACP methyl ester → Enoylglutaryl-ACP methyl ester + H2O  (cytosol)

15. Enoyl-ACP-reductase (FabI) (EACPR1)
   Enoylglutaryl-ACP methyl ester + H+ + NADPH → Glutaryl-ACP methyl ester + NADP+  (cytosol)

16. Glutaryl-ACP condensation catalyzed by FabB or FabF (GACPCD)
   Glutaryl-ACP methyl ester + H+ + Malonyl-[acyl-carrier protein] → 3-ketopimeloyl-ACP methyl ester + acyl carrier protein + CO2  (cytosol)

17. 3-ketoacyl-ACP-reductase (FabG) (3OAACPR2)
   3-ketopimeloyl-ACP methyl ester + H+ + NADPH → 3-hydroxypimeloyl-ACP methyl ester + NADP+  (cytosol)

18. 3-hydroxyacyl-ACP-dehydratase (FabZ) (3HACPR2)
   3-hydroxypimeloyl-ACP methyl ester → Enoylpimeloyl-ACP methyl ester + H2O  (cytosol)

19. Enoyl-ACP-reductase (FabI) (EACPR2)
   Enoylpimeloyl-ACP methyl ester + H+ + NADPH → NADP+ + Pimeloyl-ACP methyl ester  (cytosol)

20. Cleavage of ester from pimeloyl-ACP methyl ester (BioH) (PMACPME), EC 3.1.1.85
   H2O + Pimeloyl-ACP methyl ester → H+ + methanol + Pimeloyl-ACP  (cytosol)
   Genes: 1053213.3.188_4.peg

Genes: 1053213.3.191.peg, 1053213.3.4537.peg, WP_000234087.1, WP_001071202.1, IGQ_RS19445, WP_000436684.1, IGQ_RS09505, IGQ_RS10140, WP_000486740.1, IGQ_RS01300, IGQ_RS01295, IGQ_RS23250, WP_000196805.1, 1053213.3.186.peg, 1053213.3.190.peg, 1053213.3.188_4.peg